Bile acid biosynthesis in Homo sapiens (part 1 of 2)
Subsystem of ecModel_batch (SysBioChalmers/EnzymeConstrained_humanModels), a genome-scale metabolic model of Homo sapiens. It holds 199 reactions and 60 genes.

- ATP [cytosol] + choloyl-CoA [cytosol] + H2O [cytosol] -> ADP [cytosol] + choloyl-CoA [peroxisome] + Pi [cytosol]. HMR_1659, encoded by IDH3G or ABCD1 or SLC6A8 or SSR4 or BCAP31 or PLXNB3.
- choloyl-CoA [peroxisome] + H2O [peroxisome] + 1.5964e-07 prot_O14734 [extracellular] -> cholate [peroxisome] + CoA [peroxisome] + H+ [peroxisome]. (No1), encoded by ACOT8.
- H+ + NADPH + O2 + Chenodeoxycholate -> 2 H2O + NADP+ + 7-Ketolithocholate in the cytosol. Formation of 7-Ketolithocholate, no gene assigned.
- ATP [cytosol] + H2O [cytosol] + tauroursodeoxycholate [cytosol] -> ADP [cytosol] + H+ [cytosol] + Pi [cytosol] + tauroursodeoxycholate [extracellular]. Transport of Bile Acid, Tauroursodeoxycholate, Active Transport, encoded by ABCC3.
- ATP [cytosol] + glycoursodeoxycholate [cytosol] + H2O [cytosol] -> ADP [cytosol] + glycoursodeoxycholate [extracellular] + H+ [cytosol] + Pi [cytosol]. Transport of Bile Acid, Glycoursodeoxycholate, Active Transport, encoded by ABCC3.
- cholesterol [endoplasmic reticulum] + H+ [endoplasmic reticulum] + NADPH [endoplasmic reticulum] + O2 [endoplasmic reticulum] + 0.034722 prot_P22680 [extracellular] -> 7alpha-hydroxycholesterol [endoplasmic reticulum] + H2O [endoplasmic reticulum] + NADP+ [endoplasmic reticulum]. (No1), encoded by CYP7A1.
- 7alpha-hydroxycholesterol [endoplasmic reticulum] + NAD+ [endoplasmic reticulum] + 0.0015753 prot_Q9H2F3 [extracellular] -> 7alpha-hydroxycholest-4-en-3-one [endoplasmic reticulum] + H+ [endoplasmic reticulum] + NADH [endoplasmic reticulum]. (No1), encoded by HSD3B7.
- 7alpha-hydroxycholest-4-en-3-one [endoplasmic reticulum] + H+ [endoplasmic reticulum] + NADH [endoplasmic reticulum] + O2 [endoplasmic reticulum] + 0.00061492 prot_Q9UNU6 [extracellular] -> 7alpha,12alpha-dihydroxycholest-4-en-3-one [endoplasmic reticulum] + H2O [endoplasmic reticulum] + NAD+ [endoplasmic reticulum]. (No1), encoded by CYP8B1.
- 7alpha-hydroxycholest-4-en-3-one [endoplasmic reticulum] + H+ [endoplasmic reticulum] + NADPH [endoplasmic reticulum] + 0.0015753 prot_Q9H2F3 [extracellular] -> 25-hydroxycholesterol [endoplasmic reticulum] + NADP+ [endoplasmic reticulum]. Cholest-5-Ene-3Beta, 7Alpha-Diol:NAD+ 3-Oxidoreductase Bile Acid Biosynthesis (reversible) (No1), encoded by HSD3B7.
- 25-hydroxycholesterol [endoplasmic reticulum] + NADP+ [endoplasmic reticulum] + 0.0015753 prot_Q9H2F3 [extracellular] -> 7alpha-hydroxycholest-4-en-3-one [endoplasmic reticulum] + H+ [endoplasmic reticulum] + NADPH [endoplasmic reticulum]. Cholest-5-Ene-3Beta, 7Alpha-Diol:NAD+ 3-Oxidoreductase Bile Acid Biosynthesis (No1), encoded by HSD3B7.
- 7alpha-hydroxycholesterol [endoplasmic reticulum] + NADP+ [endoplasmic reticulum] + 0.0015753 prot_Q9H2F3 [extracellular] -> 7alpha-hydroxycholest-4-en-3-one [endoplasmic reticulum] + H+ [endoplasmic reticulum] + NADPH [endoplasmic reticulum]. (No1), encoded by HSD3B7.
- 7alpha,12alpha-dihydroxycholest-4-en-3-one [cytosol] + H+ [cytosol] + NADPH [cytosol] + 0.0014245 prot_P51857 [extracellular] -> 7alpha,12alpha-dihydroxy-5beta-cholestan-3-one [cytosol] + NADP+ [cytosol]. (No1), encoded by AKR1D1.
- 7alpha,12alpha-dihydroxy-5beta-cholestan-3-one + H+ + NADPH -> pmet_HMR_1599 in the cytosol. (arm), encoded by AKR1C2 or AKR1C1 or AKR1C3.
- 0.0036075 prot_P52895 [extracellular] + pmet_HMR_1599 [cytosol] -> 5beta-cholestan-3alpha,7alpha,12alpha-triol [cytosol] + NADP+ [cytosol]. (No1), encoded by AKR1C2.
- 0.00019425 prot_Q04828 [extracellular] + pmet_HMR_1599 [cytosol] -> 5beta-cholestan-3alpha,7alpha,12alpha-triol [cytosol] + NADP+ [cytosol]. (No2), encoded by AKR1C1.
- 0.0036075 prot_P42330 [extracellular] + pmet_HMR_1599 [cytosol] -> 5beta-cholestan-3alpha,7alpha,12alpha-triol [cytosol] + NADP+ [cytosol]. (No3), encoded by AKR1C3.
- 3alpha,7alpha,12alpha-trihydroxy-5beta-cholestanate + ATP + CoA -> pmet_HMR_1624 in the endoplasmic reticulum. (arm), encoded by SLC27A5 or SLC27A2.
- 0.00017815 prot_Q9Y2P5 [extracellular] + pmet_HMR_1624 [endoplasmic reticulum] -> 25(R)THCA-CoA [endoplasmic reticulum] + AMP [endoplasmic reticulum] + PPi [endoplasmic reticulum]. (No1), encoded by SLC27A5.
- 0.0095785 prot_O14975 [extracellular] + pmet_HMR_1624 [endoplasmic reticulum] -> 25(R)THCA-CoA [endoplasmic reticulum] + AMP [endoplasmic reticulum] + PPi [endoplasmic reticulum]. (No2), encoded by SLC27A2.
- 3alpha,7alpha,12alpha-trihydroxy-5beta-cholestanate + ATP + CoA -> pmet_HMR_1625 in the peroxisome. (arm), encoded by SLC27A5 or SLC27A2.
- 0.00017815 prot_Q9Y2P5 [extracellular] + pmet_HMR_1625 [peroxisome] -> 25(R)THCA-CoA [peroxisome] + AMP [peroxisome] + PPi [peroxisome]. (No1), encoded by SLC27A5.
- 25(R)THCA-CoA [peroxisome] + 4.5612e-06 prot_Q9UHK6 [extracellular] -> 25(S)THCA-CoA [peroxisome]. (No1), encoded by AMACR.
- 25(S)THCA-CoA + FADH2 + O2 -> pmet_HMR_1638 in the peroxisome. (arm), encoded by ACOX3 or ACOX1.
- 12.8601 prot_O15254 [extracellular] + pmet_HMR_1638 [peroxisome] -> 3alpha,7alpha,12alpha-trihydroxy-5beta-cholest-24-enoyl-CoA [peroxisome] + FAD [peroxisome] + 2 H2O [peroxisome]. (No1), encoded by ACOX3.
- 3alpha,7alpha,12alpha-trihydroxy-5beta-cholest-24-enoyl-CoA [peroxisome] + H2O [peroxisome] + 3.858e-09 prot_Q08426 [extracellular] + 3.858e-09 prot_P09110 [extracellular] + 3.858e-09 prot_P51659 [extracellular] -> (24R,25R)3alpha,7alpha,12alpha,24-tetrahydroxy-5beta-cholestanoyl-CoA [peroxisome]. (No1), encoded by ACAA1 and EHHADH and HSD17B4.
- (24R,25R)3alpha,7alpha,12alpha,24-tetrahydroxy-5beta-cholestanoyl-CoA [peroxisome] + NAD+ [peroxisome] + 1.5288e-07 prot_Q08426 [extracellular] + 1.5288e-07 prot_P09110 [extracellular] + 1.5288e-07 prot_P51659 [extracellular] -> 3alpha,7alpha,12alpha-trihydroxy-5beta-24-oxocholestanoyl-CoA [peroxisome] + H+ [peroxisome] + NADH [peroxisome]. (No1), encoded by ACAA1 and EHHADH and HSD17B4.
- 3alpha,7alpha,12alpha-trihydroxy-5beta-24-oxocholestanoyl-CoA + CoA -> pmet_HMR_1652 in the peroxisome. (arm), encoded by ACAA1 or SCP2 or MYO5B.
- 1.8769e-05 prot_P09110 [extracellular] + pmet_HMR_1652 [peroxisome] -> choloyl-CoA [peroxisome] + propanoyl-CoA [peroxisome]. (No1), encoded by ACAA1.
- 9.4162e-06 prot_P22307 [extracellular] + pmet_HMR_1652 [peroxisome] -> choloyl-CoA [peroxisome] + propanoyl-CoA [peroxisome]. (No2), encoded by SCP2.
- 1.8769e-05 prot_Q9ULV0 [extracellular] + pmet_HMR_1652 [peroxisome] -> choloyl-CoA [peroxisome] + propanoyl-CoA [peroxisome]. (No3), encoded by MYO5B.
- 3alpha,7alpha,12alpha-trihydroxy-5beta-cholest-24-enoyl-CoA [peroxisome] + H+ [peroxisome] + NADPH [peroxisome] + O2 [peroxisome] + 1.4172e-06 prot_P51659 [extracellular] -> 3alpha,7alpha,12alpha-trihydroxy-5beta-24-oxocholestanoyl-CoA [peroxisome] + H2O [peroxisome] + NADP+ [peroxisome]. Hydroxysteroid (17-Beta) Dehydrogenase 4 (No1), encoded by HSD17B4.
- 12.8601 prot_Q15067 [extracellular] + pmet_HMR_1638 [peroxisome] -> 3alpha,7alpha,12alpha-trihydroxy-5beta-cholest-24-enoyl-CoA [peroxisome] + FAD [peroxisome] + 2 H2O [peroxisome]. (No2), encoded by ACOX1.
- 25(S)THCA-CoA + O2 -> pmet_HMR_1639 in the peroxisome. (arm), encoded by ACOX3 or ACOX1.
- 12.8601 prot_O15254 [extracellular] + pmet_HMR_1639 [peroxisome] -> 3alpha,7alpha,12alpha-trihydroxy-5beta-cholest-24-enoyl-CoA [peroxisome] + H2O2 [peroxisome]. (No1), encoded by ACOX3.
- 12.8601 prot_Q15067 [extracellular] + pmet_HMR_1639 [peroxisome] -> 3alpha,7alpha,12alpha-trihydroxy-5beta-cholest-24-enoyl-CoA [peroxisome] + H2O2 [peroxisome]. (No2), encoded by ACOX1.
- 0.0095785 prot_O14975 [extracellular] + pmet_HMR_1625 [peroxisome] -> 25(R)THCA-CoA [peroxisome] + AMP [peroxisome] + PPi [peroxisome]. (No2), encoded by SLC27A2.
- 25(R)THCA-CoA [mitochondria] + 4.5612e-06 prot_Q9UHK6 [extracellular] -> 25(S)THCA-CoA [mitochondria]. (No1), encoded by AMACR.
- 25(S)THCA-CoA + O2 -> pmet_HMR_1637 in the mitochondria. (arm), encoded by ACOX3 or ACOX1.
- 12.8601 prot_O15254 [extracellular] + pmet_HMR_1637 [mitochondria] -> 3alpha,7alpha,12alpha-trihydroxy-5beta-cholest-24-enoyl-CoA [mitochondria] + H2O2 [mitochondria]. (No1), encoded by ACOX3.
- 12.8601 prot_Q15067 [extracellular] + pmet_HMR_1637 [mitochondria] -> 3alpha,7alpha,12alpha-trihydroxy-5beta-cholest-24-enoyl-CoA [mitochondria] + H2O2 [mitochondria]. (No2), encoded by ACOX1.
- 3alpha,7alpha,12alpha-trihydroxy-5beta-24-oxocholestanoyl-CoA + CoA -> pmet_HMR_1653 in the mitochondria. (arm), encoded by ACAA1 or SCP2 or MYO5B.
- 1.8769e-05 prot_P09110 [extracellular] + pmet_HMR_1653 [mitochondria] -> choloyl-CoA [mitochondria] + propanoyl-CoA [mitochondria]. (No1), encoded by ACAA1.
- choloyl-CoA [mitochondria] + H2O [mitochondria] + 1.5964e-07 prot_O14734 [extracellular] -> cholate [mitochondria] + CoA [mitochondria] + H+ [mitochondria]. (No1), encoded by ACOT8.
- H2O + propanoyl-CoA -> pmet_HMR_3799 in the mitochondria. (arm), encoded by ACOT7 or ACOT2 or ACOT1.
- 8.4175e-07 prot_O00154 [extracellular] + pmet_HMR_3799 [mitochondria] -> CoA [mitochondria] + H+ [mitochondria] + propanoate [mitochondria]. (No1), encoded by ACOT7.
- 8.4175e-07 prot_P49753 [extracellular] + pmet_HMR_3799 [mitochondria] -> CoA [mitochondria] + H+ [mitochondria] + propanoate [mitochondria]. (No2), encoded by ACOT2.
- 8.4175e-07 prot_Q86TX2 [extracellular] + pmet_HMR_3799 [mitochondria] -> CoA [mitochondria] + H+ [mitochondria] + propanoate [mitochondria]. (No3), encoded by ACOT1.
- 9.4162e-06 prot_P22307 [extracellular] + pmet_HMR_1653 [mitochondria] -> choloyl-CoA [mitochondria] + propanoyl-CoA [mitochondria]. (No2), encoded by SCP2.
- 1.8769e-05 prot_Q9ULV0 [extracellular] + pmet_HMR_1653 [mitochondria] -> choloyl-CoA [mitochondria] + propanoyl-CoA [mitochondria]. (No3), encoded by MYO5B.
- choloyl-CoA [cytosol] + H2O [cytosol] + 1.5964e-07 prot_O14734 [extracellular] -> cholate [cytosol] + CoA [cytosol] + H+ [cytosol]. (No1), encoded by ACOT8.
- cholate [cytosol] + UDP-glucuronate [cytosol] + 1.9399e-07 prot_Q9Y4X1 [extracellular] -> UDP [cytosol] + Cholic acid-24glucuronide, CA-24G [cytosol]. UDP-Glucuronosyltransferase (UGT) cytosolic (cholic acid) (No1), encoded by UGT2A1.
- 7alpha-hydroxycholest-4-en-3-one [cytosol] + H+ [cytosol] + NADPH [cytosol] + 0.0014245 prot_P51857 [extracellular] -> 7alpha-hydroxy-5beta-cholestan-3-one [cytosol] + NADP+ [cytosol]. (No1), encoded by AKR1D1.
- 7alpha-hydroxy-5beta-cholestan-3-one + H+ + NADPH -> pmet_HMR_1676 in the cytosol. (arm), encoded by AKR1C2 or AKR1C1 or AKR1C3.
- 0.0036075 prot_P52895 [extracellular] + pmet_HMR_1676 [cytosol] -> 5beta-cholestane-3alpha,7alpha-diol [cytosol] + NADP+ [cytosol]. (No1), encoded by AKR1C2.
- 5beta-cholestane-3alpha,7alpha-diol [cytosol] + H+ [cytosol] + NADPH [cytosol] + O2 [cytosol] + 0.0012801 prot_Q02318 [extracellular] -> 5beta-cholestane-3alpha,7alpha,26-triol [cytosol] + H2O [cytosol] + NADP+ [cytosol]. (No1), encoded by CYP27A1.
- 5beta-cholestane-3alpha,7alpha,26-triol [cytosol] + NAD+ [cytosol] + 1.5288e-07 prot_P11766 [extracellular] -> 3alpha,7alpha-dihydroxy-5beta-cholestan-26-al [cytosol] + H+ [cytosol] + NADH [cytosol]. (reversible) (No1), encoded by ADH5.
- 3alpha,7alpha-dihydroxy-5beta-cholestan-26-al [cytosol] + H+ [cytosol] + NADH [cytosol] + 5.4466e-07 prot_P11766 [extracellular] -> 5beta-cholestane-3alpha,7alpha,26-triol [cytosol] + NAD+ [cytosol]. (No1), encoded by ADH5.
- 3alpha,7alpha-dihydroxy-5beta-cholestan-26-al + H2O + NAD+ -> pmet_HMR_1692 in the cytosol. (arm), encoded by ALDH3A2 or ALDH2 or ALDH1B1 or ALDH9A1 or ALDH7A1.
- 7.9365e-05 prot_P51648 [extracellular] + pmet_HMR_1692 [cytosol] -> 3alpha,7alpha-dihydroxy-5beta-cholestanate [cytosol] + 2 H+ [cytosol] + NADH [cytosol]. (No1), encoded by ALDH3A2.
- 3alpha,7alpha-dihydroxy-5beta-cholestanate + ATP + CoA -> pmet_HMR_1697 in the cytosol. (arm), encoded by SLC27A5 or SLC27A2.
- 0.00017815 prot_Q9Y2P5 [extracellular] + pmet_HMR_1697 [cytosol] -> 25(R)DHCA-CoA [cytosol] + AMP [cytosol] + PPi [cytosol]. (No1), encoded by SLC27A5.
- 0.0095785 prot_O14975 [extracellular] + pmet_HMR_1697 [cytosol] -> 25(R)DHCA-CoA [cytosol] + AMP [cytosol] + PPi [cytosol]. (No2), encoded by SLC27A2.
- 3alpha,7alpha-dihydroxy-5beta-cholestanate + 2 H+ + NADH -> pmet_HMR_1692_REV in the cytosol. (reversible) (arm), encoded by ALDH3A2 or ALDH2 or ALDH1B1 or ALDH9A1 or ALDH7A1.
- 1.1574e-06 prot_P51648 [extracellular] + pmet_HMR_1692_REV [cytosol] -> 3alpha,7alpha-dihydroxy-5beta-cholestan-26-al [cytosol] + H2O [cytosol] + NAD+ [cytosol]. (reversible) (No1), encoded by ALDH3A2.
- 1.1574e-06 prot_P05091 [extracellular] + pmet_HMR_1692_REV [cytosol] -> 3alpha,7alpha-dihydroxy-5beta-cholestan-26-al [cytosol] + H2O [cytosol] + NAD+ [cytosol]. (reversible) (No2), encoded by ALDH2.
- 1.1574e-06 prot_P30837 [extracellular] + pmet_HMR_1692_REV [cytosol] -> 3alpha,7alpha-dihydroxy-5beta-cholestan-26-al [cytosol] + H2O [cytosol] + NAD+ [cytosol]. (reversible) (No3), encoded by ALDH1B1.
- 1.1574e-06 prot_P49189 [extracellular] + pmet_HMR_1692_REV [cytosol] -> 3alpha,7alpha-dihydroxy-5beta-cholestan-26-al [cytosol] + H2O [cytosol] + NAD+ [cytosol]. (reversible) (No4), encoded by ALDH9A1.
- 1.1574e-06 prot_P49419 [extracellular] + pmet_HMR_1692_REV [cytosol] -> 3alpha,7alpha-dihydroxy-5beta-cholestan-26-al [cytosol] + H2O [cytosol] + NAD+ [cytosol]. (reversible) (No5), encoded by ALDH7A1.
- 7.9365e-05 prot_P05091 [extracellular] + pmet_HMR_1692 [cytosol] -> 3alpha,7alpha-dihydroxy-5beta-cholestanate [cytosol] + 2 H+ [cytosol] + NADH [cytosol]. (No2), encoded by ALDH2.
- 7.9365e-05 prot_P30837 [extracellular] + pmet_HMR_1692 [cytosol] -> 3alpha,7alpha-dihydroxy-5beta-cholestanate [cytosol] + 2 H+ [cytosol] + NADH [cytosol]. (No3), encoded by ALDH1B1.
- 7.9365e-05 prot_P49189 [extracellular] + pmet_HMR_1692 [cytosol] -> 3alpha,7alpha-dihydroxy-5beta-cholestanate [cytosol] + 2 H+ [cytosol] + NADH [cytosol]. (No4), encoded by ALDH9A1.
- 7.9365e-05 prot_P49419 [extracellular] + pmet_HMR_1692 [cytosol] -> 3alpha,7alpha-dihydroxy-5beta-cholestanate [cytosol] + 2 H+ [cytosol] + NADH [cytosol]. (No5), encoded by ALDH7A1.
- 0.00019425 prot_Q04828 [extracellular] + pmet_HMR_1676 [cytosol] -> 5beta-cholestane-3alpha,7alpha-diol [cytosol] + NADP+ [cytosol]. (No2), encoded by AKR1C1.
- 0.0036075 prot_P42330 [extracellular] + pmet_HMR_1676 [cytosol] -> 5beta-cholestane-3alpha,7alpha-diol [cytosol] + NADP+ [cytosol]. (No3), encoded by AKR1C3.
- 3alpha,7alpha-dihydroxy-5beta-cholestanate + ATP + CoA -> pmet_HMR_1699 in the endoplasmic reticulum. (arm), encoded by SLC27A5 or SLC27A2.
- 0.00017815 prot_Q9Y2P5 [extracellular] + pmet_HMR_1699 [endoplasmic reticulum] -> 25(R)DHCA-CoA [endoplasmic reticulum] + AMP [endoplasmic reticulum] + PPi [endoplasmic reticulum]. (No1), encoded by SLC27A5.
- 0.0095785 prot_O14975 [extracellular] + pmet_HMR_1699 [endoplasmic reticulum] -> 25(R)DHCA-CoA [endoplasmic reticulum] + AMP [endoplasmic reticulum] + PPi [endoplasmic reticulum]. (No2), encoded by SLC27A2.
- 3alpha,7alpha-dihydroxy-5beta-cholestanate + ATP + CoA -> pmet_HMR_1700 in the peroxisome. (arm), encoded by SLC27A5 or SLC27A2.
- 0.00017815 prot_Q9Y2P5 [extracellular] + pmet_HMR_1700 [peroxisome] -> 25(R)DHCA-CoA [peroxisome] + AMP [peroxisome] + PPi [peroxisome]. (No1), encoded by SLC27A5.
- 25(R)DHCA-CoA [peroxisome] + 4.5612e-06 prot_Q9UHK6 [extracellular] -> 25(S)DHCA-CoA [peroxisome]. (No1), encoded by AMACR.
- 25(S)DHCA-CoA [peroxisome] + 4.5612e-06 prot_Q9UHK6 [extracellular] -> 25(R)DHCA-CoA [peroxisome]. (reversible) (No1), encoded by AMACR.
- 25(R)DHCA-CoA [peroxisome] + 0.5 O2 [peroxisome] + 4.5612e-06 prot_Q9UHK6 [extracellular] -> 3alpha,7alpha-dihydroxy-5beta-cholest-24-enoyl-CoA [peroxisome] + H2O [peroxisome]. Alpha-Methylacyl Coenzyme A Racemase (Reductase) (No1), encoded by AMACR.
- 3alpha,7alpha-dihydroxy-5beta-cholest-24-enoyl-CoA [peroxisome] + H2O [peroxisome] + 3.858e-09 prot_Q08426 [extracellular] + 3.858e-09 prot_P09110 [extracellular] + 3.858e-09 prot_P51659 [extracellular] -> (24R,25R)3alpha,7alpha,24-trihydroxy-5beta-cholestanoyl-CoA [peroxisome]. (No1), encoded by ACAA1 and EHHADH and HSD17B4.
- (24R,25R)3alpha,7alpha,24-trihydroxy-5beta-cholestanoyl-CoA [peroxisome] + NAD+ [peroxisome] + 1.5288e-07 prot_Q08426 [extracellular] + 1.5288e-07 prot_P09110 [extracellular] + 1.5288e-07 prot_P51659 [extracellular] -> 3alpha,7alpha-dihydroxy-24-oxo-5beta-cholestanoyl coa [peroxisome] + H+ [peroxisome] + NADH [peroxisome]. (No1), encoded by ACAA1 and EHHADH and HSD17B4.
- 3alpha,7alpha-dihydroxy-24-oxo-5beta-cholestanoyl coa + CoA -> pmet_HMR_1710 in the peroxisome. (arm), encoded by ACAA1 or SCP2 or MYO5B.
- 1.8769e-05 prot_P09110 [extracellular] + pmet_HMR_1710 [peroxisome] -> chenodeoxycholoyl-CoA [peroxisome] + propanoyl-CoA [peroxisome]. (No1), encoded by ACAA1.
- 9.4162e-06 prot_P22307 [extracellular] + pmet_HMR_1710 [peroxisome] -> chenodeoxycholoyl-CoA [peroxisome] + propanoyl-CoA [peroxisome]. (No2), encoded by SCP2.
- 1.8769e-05 prot_Q9ULV0 [extracellular] + pmet_HMR_1710 [peroxisome] -> chenodeoxycholoyl-CoA [peroxisome] + propanoyl-CoA [peroxisome]. (No3), encoded by MYO5B.
- (24R,25R)3alpha,7alpha,24-trihydroxy-5beta-cholestanoyl-CoA [peroxisome] + 2 H+ [peroxisome] + 2 NADPH [peroxisome] + O2 [peroxisome] + 1.4172e-06 prot_P51659 [extracellular] -> 3alpha,7alpha-dihydroxy-5beta-cholest-24-enoyl-CoA [peroxisome] + 3 H2O [peroxisome] + 2 NADP+ [peroxisome]. Hydroxysteroid (17-Beta) Dehydrogenase 4 (No1), encoded by HSD17B4.
- 7 3alpha,7alpha-dihydroxy-5beta-cholest-24-enoyl-CoA [peroxisome] + 3 CO2 [peroxisome] + 8 CoA [peroxisome] + 2 H2O [peroxisome] + 7.533e-05 prot_P22307 [extracellular] -> 8 propanoyl-CoA [peroxisome] + 7 Chenodeoxyglycocholoyl Coenzyme A [peroxisome]. Peroxisomal Thiolase 2 (No1), encoded by SCP2.
- 25(R)DHCA-CoA [peroxisome] + CoA [peroxisome] + O2 [peroxisome] + 9.4162e-06 prot_P22307 [extracellular] -> chenodeoxycholoyl-CoA [peroxisome] + H2O [peroxisome] + propanoyl-CoA [peroxisome]. Propionyl Coenzyme A C2-Trimethyltridecanoyltransferase (No1), encoded by SCP2.
- 0.0095785 prot_O14975 [extracellular] + pmet_HMR_1700 [peroxisome] -> 25(R)DHCA-CoA [peroxisome] + AMP [peroxisome] + PPi [peroxisome]. (No2), encoded by SLC27A2.
- 24-hydroxycholesterol [cytosol] + H+ [cytosol] + NADPH [cytosol] + O2 [cytosol] + 0.00010808 prot_Q9NYL5 [extracellular] -> cholest-5-ene-3beta,7alpha,24(S)-triol [cytosol] + H2O [cytosol] + NADP+ [cytosol]. (No1), encoded by CYP39A1.
- cholest-5-ene-3beta,7alpha,24(S)-triol [cytosol] + NAD+ [cytosol] + 0.0015753 prot_Q9H2F3 [extracellular] -> 4-cholesten-7alpha,24(S)-diol-3-one [cytosol] + H+ [cytosol] + NADH [cytosol]. (No1), encoded by HSD3B7.
- cholest-5-ene-3beta,7alpha,27-triol [cytosol] + NAD+ [cytosol] + 0.0015753 prot_Q9H2F3 [extracellular] -> 4-cholesten-7alpha,27-diol-3-one [cytosol] + H+ [cytosol] + NADH [cytosol]. (No1), encoded by HSD3B7.
- cysteine [cytosol] + O2 [cytosol] + 0.0001634 prot_Q16878 [extracellular] -> 3-sulfinoalanine [cytosol] + 2 H+ [cytosol]. (No1), encoded by CDO1.
- 3-sulfinoalanine + 2 H+ -> pmet_HMR_3910 in the cytosol. (arm), encoded by GAD1 or CSAD.
- 3.6075e-05 prot_Q99259 [extracellular] + pmet_HMR_3910 [cytosol] -> CO2 [cytosol] + hypotaurine [cytosol]. (No1), encoded by GAD1.
- H2O + hypotaurine + NAD+ -> H+ + NADH + taurine in the cytosol. (reversible) (EC 1.8.1.3), no gene assigned.
- H+ + NADH + taurine -> H2O + hypotaurine + NAD+ in the cytosol. HMR_3911 (EC 1.8.1.3), no gene assigned.
- H+ [cytosol] + hypotaurine [cytosol] + 5.144e-05 prot_Q96SZ5 [extracellular] -> cysteamine [cytosol] + O2 [cytosol]. (reversible) (No1), encoded by ADO.
- cysteamine [cytosol] + O2 [cytosol] + 5.144e-05 prot_Q96SZ5 [extracellular] -> H+ [cytosol] + hypotaurine [cytosol]. (No1), encoded by ADO.
- pmet_HMR_3910 [cytosol] + 4.7402e-05 prot_Q9Y600 [extracellular] -> CO2 [cytosol] + hypotaurine [cytosol]. (No2), encoded by CSAD.
- H+ + L-cysteate -> pmet_HMR_8065 in the cytosol. (arm), encoded by GAD1 or CSAD.
- 3.6075e-05 prot_Q99259 [extracellular] + pmet_HMR_8065 [cytosol] -> CO2 [cytosol] + taurine [cytosol]. (No1), encoded by GAD1.
- 4.7402e-05 prot_Q9Y600 [extracellular] + pmet_HMR_8065 [cytosol] -> CO2 [cytosol] + taurine [cytosol]. (No2), encoded by CSAD.
- cholesterol [endoplasmic reticulum] + H+ [endoplasmic reticulum] + NADPH [endoplasmic reticulum] + O2 [endoplasmic reticulum] + 0.0025253 prot_Q9Y6A2 [extracellular] -> H2O [endoplasmic reticulum] + NADP+ [endoplasmic reticulum] + 24-hydroxycholesterol [endoplasmic reticulum]. Cytochrome P450, Family 46, Subfamily A, Polypeptide 1 (No1), encoded by CYP46A1.
- H+ [endoplasmic reticulum] + NADPH [endoplasmic reticulum] + O2 [endoplasmic reticulum] + 24-hydroxycholesterol [endoplasmic reticulum] + 0.00010808 prot_Q9NYL5 [extracellular] -> H2O [endoplasmic reticulum] + NADP+ [endoplasmic reticulum] + cholest-5-ene-3beta,7alpha,24(S)-triol [endoplasmic reticulum]. Oxysterol 7-Alpha-Hydroxylase (No1), encoded by CYP39A1.